Phenylobacterium-zucineum (paromita98/RECONSTRUCTION-OF-GENOME-SCALE-METABOLIC-MODEL): lipid IVA biosynthesis
Organism: Phenylobacterium zucineum
6 reactions and 4 genes.

- UDP-N-acetylglucosamine + HMA => UDP-3-O-(beta-hydroxymyristoyl)-N-acetylglucosamine + ACP in the cytosol. (R)-3-Hydroxytetradecanoly-[acyl-carrier-protein]:UDP-N-acetyl-glucosamine 3-O-(3-hydroxytetradecanoyl)transferase (EC 2.3.1.129), encoded by NC_011144_1_1979471_1978773.
- H2O + UDP-3-O-(beta-hydroxymyristoyl)-N-acetylglucosamine <=> Acetate + UDP-3-O-(beta-hydroxymyristoyl)-D-glucosamine in the cytosol. UDP-3-O-[(3R)-3-hydroxymyristoyl]-N-acetylglucosamine amidohydrolase (EC 3.5.1.108), encoded by NC_011144_1_2622066_2621197.
- UDP-3-O-(beta-hydroxymyristoyl)-D-glucosamine + HMA => H+ + UDP-2,3-bis(3-hydroxytetradecanoyl)glucosamine + ACP in the cytosol. (3R)-3-hydroxymyristoyl-[acyl-carrier protein]:UDP-3-O-[(3R)-3-hydroxymyristoyl]-alpha-D-glucosamine N-acetyltransferase (EC 2.3.1.191), encoded by NC_011144_1_1980976_1979981.
- H2O + UDP-2,3-bis(3-hydroxytetradecanoyl)glucosamine => 2 H+ + UMP + Lipid X in the cytosol. UDP-2,3-bis[(3R)-3-hydroxymyristoyl]-alpha-D-glucosamine 2,3-bis[(3R)-3-hydroxymyristoyl]-beta-D-glucosaminyl 1-phosphate phosphohydrolase (EC 3.6.1.54), encoded by NC_011144_1_1978683_1977847.
- UDP-2,3-bis(3-hydroxytetradecanoyl)glucosamine + Lipid X <=> UDP + Lipid A disaccharide in the cytosol. UDP-2,3-bis(3-hydroxytetradecanoyl)glucosamine:2,3-bis-(3-hydroxytetradecanoyl)-alpha-D-glucosaminyl-1-phosphate 2,3-bis(3-hydroxytetradecanoyl)-glucosaminyltransferase (EC 2.4.1.182), no gene assigned.
- ATP + Lipid A disaccharide => H+ + ADP + Lipid IV(A) in the cytosol. ATP:2,3,2',3'-tetrakis(3-hydroxytetradecanoyl)-D-glucosaminyl-beta-D-1,6-glucosaminyl-alpha-phosphate 4-O'-phosphotransferase (EC 2.7.1.130), no gene assigned.

Genes: NC_011144_1_1978683_1977847, NC_011144_1_2622066_2621197, NC_011144_1_1980976_1979981, NC_011144_1_1979471_1978773